cmtKEGG (sysbiomics/Cordyceps_militaris-GEM): Styrene degradation
Organism: an organism or community that the file does not name
7 reactions and 22 genes.

reaction | equation | compartment | EC | gene rule | PMID
R01364: 4-fumarylacetoacetate fumarylhydrolase | Fumarate + Acetoacetate ⇌ H2O + 4-Fumarylacetoacetate | system | 3.7.1.2 | CCM_04449 | -
R02517: 3-hydroxyphenylacetate,NADPH:oxygen oxidoreductase (6-hydroxylating) | NADPH + Oxygen + H+ + 3-Hydroxyphenylacetate ⇌ H2O + NADP+ + Homogentisate | system | 1.14.13.63 | CCM_02612 or CCM_07933 | -
R02519: Homogentisate:oxygen 1,2-oxidoreductase (decyclizing) | Oxygen + Homogentisate ⇌ 4-Maleylacetoacetate | system | 1.13.11.5 | CCM_03401 or CCM_04397 | -
R02536: Phenylacetaldehyde:NAD+ oxidoreductase | H2O + NAD+ + Phenylacetaldehyde ⇌ NADH + H+ + Phenylacetic acid | system | 1.2.1.5, 1.2.1.39 | CCM_08195 | -
R02540: 2-phenylacetamide amidohydrolase | H2O + 2-Phenylacetamide ⇌ Ammonia + Phenylacetic acid | system | 3.5.1.4 | CCM_00480 or CCM_01319 or CCM_01432 or CCM_01700 or CCM_01973 or CCM_02581 or CCM_02618 or CCM_03629 or CCM_06767 or CCM_07350 or CCM_08353 or CCM_08921 or CCM_09375 or CCM_09530 or CCM_09675 | -
R05487: phenylacetate,[reduced NADPH---hemoprotein reductase]:oxygen oxidoreductase (2-hydroxylating) | Oxygen + [Reduced NADPH---hemoprotein reductase] + Phenylacetic acid ⇌ H2O + [Oxidized NADPH---hemoprotein reductase] + 2-Hydroxyphenylacetate | system | 1.14.14.54 | CCM_02553 | -
R05551: AMID5 | Ammonia + Acrylic acid ⇌ H2O + Acrylamide | system | 3.5.1.4 | CCM_00480 or CCM_01319 or CCM_01432 or CCM_01700 or CCM_01973 or CCM_02581 or CCM_02618 or CCM_03629 or CCM_06767 or CCM_07350 or CCM_08353 or CCM_08921 or CCM_09375 or CCM_09530 or CCM_09675 | -